Folate metabolism in Homo sapiens
Subsystem of refData_noConstraints (opencobra/cobratoolbox), a genome-scale metabolic model of Homo sapiens. It holds 59 reactions and 15 genes.

1. formimidoyltransferase cyclodeaminase (FTCD), EC 4.3.1.4
   2 H+ + 5-Formiminotetrahydrofolate → Ammonium + 5,10-Methenyltetrahydrofolate  (cytosol)
   Genes: (FTCD) or (FTCD)
   Evidence: PMID 14697341

2. methenyltetrahydrofolate cyclohydrolase (MTHFC), EC 3.5.4.9
   H2O + 5,10-Methenyltetrahydrofolate ⇌ 10-Formyltetrahydrofolate + H+  (cytosol)
   Genes: (MTHFD1) or (MTHFD2P1) or (MTHFD2L)
   Evidence: PMID 2786332

3. folylpolyglutamate synthetase (10fthf) (FPGS7), EC 6.3.2.17
   10-Formyltetrahydrofolate + ATP + 4 L-glutamate(1-) → 10-formyltetrahydrofolate-[Glu](5) + 3 H2O + ADP + H+ + phosphate  (cytosol)
   Genes: FPGS
   Evidence: PMID 10777604

4. folylpolyglutamate synthetase (10fthf) (FPGS8), EC 6.3.2.17
   10-formyltetrahydrofolate-[Glu](5) + ATP + L-glutamate(1-) → 10-formyltetrahydrofolate-[Glu](6) + ADP + H+ + phosphate  (cytosol)
   Genes: FPGS
   Evidence: PMID 10777604

5. folylpolyglutamate synthetase (10fthf) (FPGS9), EC 6.3.2.17
   10-formyltetrahydrofolate-[Glu](6) + ATP + L-glutamate(1-) → 10-formyltetrahydrofolate-[Glu](7) + ADP + H+ + phosphate  (cytosol)
   Genes: FPGS
   Evidence: PMID 10777604

6. formyltetrahydrofolate dehydrogenase (FTHFDH), EC 1.5.1.6
   10-Formyltetrahydrofolate + H2O + NADP+ → H+ + NADPH + CO2 + 5,6,7,8-Tetrahydrofolate  (cytosol)
   Genes: (ALDH1L1) or (ALDH1L2)
   Evidence: PMID 2733692

7. dihydrofolate reductase (DHFR), EC 1.5.1.3
   H+ + NADPH + 7,8-Dihydrofolate ⇌ NADP+ + 5,6,7,8-Tetrahydrofolate  (cytosol)
   Genes: DHFR
   Evidence: PMID 6504041

8. folylpolyglutamate synthetase (FPGS), EC 6.3.2.17
   ATP + 4 L-glutamate(1-) + 5,6,7,8-Tetrahydrofolate → 3 H2O + ADP + H+ + phosphate + pentaglutamyl folate (THF)  (cytosol)
   Genes: FPGS
   Evidence: PMID 10777604

9. folylpolyglutamate synthetase (FPGS2), EC 6.3.2.17
   ATP + L-glutamate(1-) + pentaglutamyl folate (THF) → ADP + H+ + phosphate + hexaglutamyl folate (THF)  (cytosol)
   Genes: FPGS
   Evidence: PMID 10777604

10. folylpolyglutamate synthetase (FPGS3), EC 6.3.2.17
   ATP + L-glutamate(1-) + hexaglutamyl folate (THF) → ADP + H+ + phosphate + heptaglutamyl folate (THF)  (cytosol)
   Genes: FPGS
   Evidence: PMID 10777604

11. Formate-tetrahydrofolate ligase (FTHFL)
   ATP + 5,6,7,8-Tetrahydrofolate + Formate → 10-Formyltetrahydrofolate + ADP + phosphate  (cytosol)
   Genes: (MTHFD1) or (LOC286297)

12. folylpolyglutamyl synthetase  EC:6.3.2.17 (r1382)
   6 H2O + 6 ATP + 6 L-glutamate(1-) + 5,6,7,8-Tetrahydrofolate → 6 ADP + 6 phosphate + THF-hexaglutamate  (cytosol)
   Genes: FPGS
   Evidence: PMID 16859665, 2645826, 2695555, 7027025, 7142207 Closed in the default model.

13. gamma-glutamyl hydrolase  EC:3.4.19.9 (r1383)
   THF-hexaglutamate → 6 L-glutamate(1-) + 5,6,7,8-Tetrahydrofolate  (cytosol)
   Genes: GGH
   Evidence: PMID 12909365, 16859665 Closed in the default model.

14. folylpolyglutamate synthetase (DHF) (FPGS4), EC 6.3.2.17
   ATP + 4 L-glutamate(1-) + 7,8-Dihydrofolate → 3 H2O + ADP + H+ + phosphate + pentaglutamyl folate (DHF)  (cytosol)
   Genes: FPGS
   Evidence: PMID 10777604

15. folylpolyglutamate  synthetase (DHF) (FPGS5), EC 6.3.2.17
   ATP + L-glutamate(1-) + pentaglutamyl folate (DHF) → ADP + H+ + phosphate + hexaglutamyl folate (DHF)  (cytosol)
   Genes: FPGS
   Evidence: PMID 10777604

16. folylpolyglutamate synthetase (DHF) (FPGS6), EC 6.3.2.17
   ATP + L-glutamate(1-) + hexaglutamyl folate (DHF) → ADP + H+ + phosphate + heptaglutamyl folate (DHF)  (cytosol)
   Genes: FPGS
   Evidence: PMID 10777604

17. methylenetetrahydrofolate dehydrogenase (NADP) (MTHFD), EC 1.5.1.5
   NADP+ + 5,10-Methylenetetrahydrofolate ⇌ NADPH + 5,10-Methenyltetrahydrofolate  (cytosol)
   Genes: (MTHFD1) or (MTHFR)
   Evidence: PMID 2786332

18. methylenetetrahydrofolate dehydrogenase (NAD) (MTHFD2), EC 1.5.1.5
   NAD+ + 5,10-Methylenetetrahydrofolate ⇌ NADH + 5,10-Methenyltetrahydrofolate  (cytosol)
   Genes: (MTHFD2P1) or (MTHFD2L) or (MTHFD2)
   Evidence: PMID 2786332

19. 5-formethyltetrahydrofolate cyclo-ligase (FTHFCL), EC 6.3.3.2
   ATP + 5-formyltetrahydrofolate(2-) → ADP + phosphate + 5,10-Methenyltetrahydrofolate  (cytosol)
   Genes: MTHFS
   Evidence: PMID 12764149

20. Gamma-glutamyl hydrolase (10FTHF7GLU), extracellular (GGH_10FTHF7GLUe)
   H2O + 10-formyltetrahydrofolate-[Glu](7) → L-glutamate(1-) + 10-formyltetrahydrofolate-[Glu](6)  (extracellular space)
   Genes: GGH
   Evidence: PMID 11375437, 2867095, 9614206
   Note: REMOVES EITHER ONE OR TWO GLUTAMYL RESIDUES WITH A REACTION (WILL ONLY REPRESENT 1) IT

21. Gamma-glutamyl hydrolase (10FTHF6GLU), extracellular (GGH_10FTHF6GLUe)
   H2O + 10-formyltetrahydrofolate-[Glu](6) → L-glutamate(1-) + 10-formyltetrahydrofolate-[Glu](5)  (extracellular space)
   Genes: GGH
   Evidence: PMID 11375437, 2867095, 9614206
   Note: REMOVES EITHER ONE OR TWO GLUTAMYL RESIDUES WITH A REACTION (WILL ONLY REPRESENT 1) IT

22. Gamma-glutamyl hydrolase (10FTHF5GLU), extracellular (GGH_10FTHF5GLUe)
   4 H2O + 10-formyltetrahydrofolate-[Glu](5) → 4 L-glutamate(1-) + 10-Formyltetrahydrofolate  (extracellular space)
   Genes: GGH
   Evidence: PMID 11375437, 2867095, 9614206
   Note: REMOVES EITHER ONE OR TWO GLUTAMYL RESIDUES WITH A REACTION (WILL ONLY REPRESENT 1) - last step from 5-glutamyl to monoglutamyl is in one step IT

23. Gamma-glutamyl hydrolase (10FTHF7GLU), lysosomal (GGH_10FTHF7GLUl)
   10-formyltetrahydrofolate-[Glu](7) + H2O → 10-formyltetrahydrofolate-[Glu](6) + L-glutamate(1-)  (lysosome)
   Genes: GGH
   Evidence: PMID 11375437, 2867095, 9614206
   Note: REMOVES EITHER ONE OR TWO GLUTAMYL RESIDUES WITH A REACTION (WILL ONLY REPRESENT 1) IT

24. Gamma-glutamyl hydrolase (10FTHF6GLU), lysosomal (GGH_10FTHF6GLUl)
   10-formyltetrahydrofolate-[Glu](6) + H2O → 10-formyltetrahydrofolate-[Glu](5) + L-glutamate(1-)  (lysosome)
   Genes: GGH
   Evidence: PMID 11375437, 2867095, 9614206
   Note: REMOVES EITHER ONE OR TWO GLUTAMYL RESIDUES WITH A REACTION (WILL ONLY REPRESENT 1) IT

25. Gamma-glutamyl hydrolase (10FTHF5GLU), lysosomal (GGH_10FTHF5GLUl)
   10-formyltetrahydrofolate-[Glu](5) + 4 H2O → 10-Formyltetrahydrofolate + 4 L-glutamate(1-)  (lysosome)
   Genes: GGH
   Evidence: PMID 11375437, 2867095, 9614206
   Note: REMOVES EITHER ONE OR TWO GLUTAMYL RESIDUES WITH A REACTION (WILL ONLY REPRESENT 1) - last step from 5-glutamyl to monoglutamyl is in one step IT

26. Gamma-glutamyl hydrolase (7DHF), extracellular (GGH_7DHFe)
   H2O + heptaglutamyl folate (DHF) → L-glutamate(1-) + hexaglutamyl folate (DHF)  (extracellular space)
   Genes: GGH
   Evidence: PMID 11375437, 2867095, 9614206
   Note: REMOVES EITHER ONE OR TWO GLUTAMYL RESIDUES WITH A REACTION (WILL ONLY REPRESENT 1) IT

27. Gamma-glutamyl hydrolase (6DHF), extracellular (GGH_6DHFe)
   H2O + hexaglutamyl folate (DHF) → L-glutamate(1-) + pentaglutamyl folate (DHF)  (extracellular space)
   Genes: GGH
   Evidence: PMID 11375437, 2867095, 9614206
   Note: REMOVES EITHER ONE OR TWO GLUTAMYL RESIDUES WITH A REACTION (WILL ONLY REPRESENT 1) IT

28. Gamma-glutamyl hydrolase (5DHF), extracellular (GGH_5DHFe)
   4 H2O + pentaglutamyl folate (DHF) → 4 L-glutamate(1-) + 7,8-Dihydrofolate  (extracellular space)
   Genes: GGH
   Evidence: PMID 11375437, 2867095, 9614206
   Note: REMOVES EITHER ONE OR TWO GLUTAMYL RESIDUES WITH A REACTION (WILL ONLY REPRESENT 1) - last step from 5-glutamyl to monoglutamyl is in one step IT

29. Gamma-glutamyl hydrolase (7DHF), lysosomal (GGH_7DHFl)
   H2O + heptaglutamyl folate (DHF) → hexaglutamyl folate (DHF) + L-glutamate(1-)  (lysosome)
   Genes: GGH
   Evidence: PMID 11375437, 2867095, 9614206
   Note: REMOVES EITHER ONE OR TWO GLUTAMYL RESIDUES WITH A REACTION (WILL ONLY REPRESENT 1) IT

30. Gamma-glutamyl hydrolase (6DHF), lysosomal (GGH_6DHFl)
   H2O + hexaglutamyl folate (DHF) → pentaglutamyl folate (DHF) + L-glutamate(1-)  (lysosome)
   Genes: GGH
   Evidence: PMID 11375437, 2867095, 9614206
   Note: REMOVES EITHER ONE OR TWO GLUTAMYL RESIDUES WITH A REACTION (WILL ONLY REPRESENT 1) IT

31. Gamma-glutamyl hydrolase (5DHF), lysosomal (GGH_5DHFl)
   4 H2O + pentaglutamyl folate (DHF) → 7,8-Dihydrofolate + 4 L-glutamate(1-)  (lysosome)
   Genes: GGH
   Evidence: PMID 11375437, 2867095, 9614206
   Note: REMOVES EITHER ONE OR TWO GLUTAMYL RESIDUES WITH A REACTION (WILL ONLY REPRESENT 1) - last step from 5-glutamyl to monoglutamyl is in one step IT

32. Gamma-glutamyl hydrolase (7THF), extracellular (GGH_7THFe)
   H2O + heptaglutamyl folate (THF) → L-glutamate(1-) + hexaglutamyl folate (THF)  (extracellular space)
   Genes: GGH
   Evidence: PMID 11375437, 2867095, 9614206
   Note: REMOVES EITHER ONE OR TWO GLUTAMYL RESIDUES WITH A REACTION (WILL ONLY REPRESENT 1) IT

33. Gamma-glutamyl hydrolase (6THF), extracellular (GGH_6THFe)
   H2O + hexaglutamyl folate (THF) → L-glutamate(1-) + pentaglutamyl folate (THF)  (extracellular space)
   Genes: GGH
   Evidence: PMID 11375437, 2867095, 9614206
   Note: REMOVES EITHER ONE OR TWO GLUTAMYL RESIDUES WITH A REACTION (WILL ONLY REPRESENT 1) IT

34. Gamma-glutamyl hydrolase (5THF), extracellular (GGH_5THFe)
   4 H2O + pentaglutamyl folate (THF) → 4 L-glutamate(1-) + 5,6,7,8-Tetrahydrofolate  (extracellular space)
   Genes: GGH
   Evidence: PMID 11375437, 2867095, 9614206
   Note: REMOVES EITHER ONE OR TWO GLUTAMYL RESIDUES WITH A REACTION (WILL ONLY REPRESENT 1) - last step from 5-glutamyl to monoglutamyl is in one step IT

35. Gamma-glutamyl hydrolase (7THF), lysosomal (GGH_7THFl)
   H2O + heptaglutamyl folate (THF) → hexaglutamyl folate (THF) + L-glutamate(1-)  (lysosome)
   Genes: GGH
   Evidence: PMID 11375437, 2867095, 9614206
   Note: REMOVES EITHER ONE OR TWO GLUTAMYL RESIDUES WITH A REACTION (WILL ONLY REPRESENT 1) IT

36. Gamma-glutamyl hydrolase (6THF), lysosomal (GGH_6THFl)
   H2O + hexaglutamyl folate (THF) → pentaglutamyl folate (THF) + L-glutamate(1-)  (lysosome)
   Genes: GGH
   Evidence: PMID 11375437, 2867095, 9614206
   Note: REMOVES EITHER ONE OR TWO GLUTAMYL RESIDUES WITH A REACTION (WILL ONLY REPRESENT 1) IT

37. Gamma-glutamyl hydrolase (5THF), lysosomal (GGH_5THFl)
   4 H2O + pentaglutamyl folate (THF) → 4 L-glutamate(1-) + 5,6,7,8-Tetrahydrofolate  (lysosome)
   Genes: GGH
   Evidence: PMID 11375437, 2867095, 9614206
   Note: REMOVES EITHER ONE OR TWO GLUTAMYL RESIDUES WITH A REACTION (WILL ONLY REPRESENT 1) - last step from 5-glutamyl to monoglutamyl is in one step IT

38. methylenetetrahydrofolate dehydrogenase (NAD), mitochondrial (MTHFD2m), EC 1.5.1.5
   NAD+ + 5,10-Methylenetetrahydrofolate ⇌ NADH + 5,10-Methenyltetrahydrofolate  (mitochondrion)
   Genes: MTHFD2
   Evidence: PMID 8218174

39. methenyltetrahydrifikate cyclohydrolase, mitochondrial (MTHFCm), EC 3.5.4.9
   H2O + 5,10-Methenyltetrahydrofolate ⇌ 10-Formyltetrahydrofolate + H+  (mitochondrion)
   Genes: (MTHFD1L) or (MTHFD2)
   Evidence: PMID 12937168

40. folylpolyglutamate synthetase (10fthf), mitochondrial (FPGS7m), EC 6.3.2.17
   10-Formyltetrahydrofolate + 4 L-glutamate(1-) + ATP → 10-formyltetrahydrofolate-[Glu](5) + H+ + 3 H2O + ADP + phosphate  (mitochondrion)
   Genes: FPGS
   Evidence: PMID 10777604

41. folylpolyglutamate synthetase (10fthf), mitochondrial (FPGS8m), EC 6.3.2.17
   10-formyltetrahydrofolate-[Glu](5) + L-glutamate(1-) + ATP → 10-formyltetrahydrofolate-[Glu](6) + H+ + ADP + phosphate  (mitochondrion)
   Genes: FPGS
   Evidence: PMID 10777604

42. folylpolyglutamate synthetase (10fthf), mitochondrial (FPGS9m), EC 6.3.2.17
   10-formyltetrahydrofolate-[Glu](6) + L-glutamate(1-) + ATP → 10-formyltetrahydrofolate-[Glu](7) + H+ + ADP + phosphate  (mitochondrion)
   Genes: FPGS
   Evidence: PMID 10777604

43. methylenetetrahydrofolate dehydrogenase (NADP), mitochondrial (MTHFDm), EC 1.5.1.5
   NADP+ + 5,10-Methylenetetrahydrofolate ⇌ NADPH + 5,10-Methenyltetrahydrofolate  (mitochondrion)
   Genes: (MTHFD1L) or (MTHFD2) or (MTHFD1)
   Evidence: PMID 12937168, 8218174

44. S-Aminomethyldihydrolipoylprotein:(6S)-tetrahydrofolate aminomethyltransferase (ammonia-forming) One carbon pool by folate EC:2.1.2.10 (r0522)
   H2O + 5,10-Methenyltetrahydrofolate → H+ + 5-formyltetrahydrofolate(2-)  (mitochondrion)
   Genes: AMT
   Evidence: PMID 7916605

45. 5-Formyltetrahydrofolate cyclo-ligase (ADP-forming) One carbon pool by folate EC:6.3.3.2 (r0523)
   ATP + 5-formyltetrahydrofolate(2-) → ADP + phosphate + 5,10-Methenyltetrahydrofolate  (mitochondrion)
   Genes: MTHFS
   Evidence: PMID 12207015, 12764149, 8522195

46. Dihydrofolate:NADP+ oxidoreductase One carbon pool by folate / Folate biosynthesis EC:1.5.1.3 (r0514)
   NADPH + Folate → NADP+ + 7,8-Dihydrofolate  (mitochondrion)
   Genes: DHFR
   Evidence: PMID 15153070, 16171773, 1631094, 4396284, 6882460, 962851

47. folylpolyglutamate synthetase (DHF), mitochondrial (FPGS4m), EC 6.3.2.17
   4 L-glutamate(1-) + ATP + 7,8-Dihydrofolate → H+ + 3 H2O + ADP + phosphate + pentaglutamyl folate (DHF)  (mitochondrion)
   Genes: FPGS
   Evidence: PMID 10777604

48. folylpolyglutamate  synthetase (DHF), mitochondrial (FPGS5m), EC 6.3.2.17
   L-glutamate(1-) + ATP + pentaglutamyl folate (DHF) → H+ + hexaglutamyl folate (DHF) + ADP + phosphate  (mitochondrion)
   Genes: FPGS
   Evidence: PMID 10777604

49. folylpolyglutamate synthetase (DHF), mitochondrial (FPGS6m), EC 6.3.2.17
   L-glutamate(1-) + hexaglutamyl folate (DHF) + ATP → H+ + heptaglutamyl folate (DHF) + ADP + phosphate  (mitochondrion)
   Genes: FPGS
   Evidence: PMID 10777604

50. 5,6,7,8-Tetrahydrofolate:NADP+ oxidoreductase One carbon pool by folate / Folate biosynthesis EC:1.5.1.3 (r0226)
   H+ + NADPH + 7,8-Dihydrofolate → NADP+ + 5,6,7,8-Tetrahydrofolate  (mitochondrion)
   Genes: DHFR
   Evidence: PMID 15153070, 16171773, 1631094, 6882460, 962851

51. folylpolyglutamate synthetase, mitochondrial (FPGSm), EC 6.3.2.17
   4 L-glutamate(1-) + ATP + 5,6,7,8-Tetrahydrofolate → H+ + 3 H2O + pentaglutamyl folate (THF) + ADP + phosphate  (mitochondrion)
   Genes: FPGS
   Evidence: PMID 10777604

52. folylpolyglutamate synthetase, mitochondrial (FPGS2m), EC 6.3.2.17
   L-glutamate(1-) + pentaglutamyl folate (THF) + ATP → H+ + hexaglutamyl folate (THF) + ADP + phosphate  (mitochondrion)
   Genes: FPGS
   Evidence: PMID 10777604

53. folylpolyglutamate synthetase, mitochondrial (FPGS3m), EC 6.3.2.17
   L-glutamate(1-) + hexaglutamyl folate (THF) + ATP → H+ + heptaglutamyl folate (THF) + ADP + phosphate  (mitochondrion)
   Genes: FPGS
   Evidence: PMID 10777604

54. formate-tetrahydrofolate ligase, mitochondrial (FTHFLm), EC 6.3.4.3
   ATP + Formate + 5,6,7,8-Tetrahydrofolate → 10-Formyltetrahydrofolate + ADP + phosphate  (mitochondrion)
   Genes: (MTHFD1L) or (MTHFD1)
   Evidence: PMID 12937168

55. folate reductase (FOLR2), EC 1.5.1.3
   NADPH + Folate → NADP+ + 7,8-Dihydrofolate  (cytosol)
   Genes: DHFR

56. 5,6,7,8-Tetrahydrofolate:NAD+ oxidoreductase One carbon pool by folate EC:1.5.1.3 (r0224)
   H+ + NADH + 7,8-Dihydrofolate → NAD+ + 5,6,7,8-Tetrahydrofolate  (cytosol)
   Genes: DHFR
   Evidence: PMID 15153070, 1631094, 6882460

57. Dihydrofolate:NAD+ oxidoreductase Folate biosynthesis EC:1.5.1.3 (r0512)
   NAD+ + 7,8-Dihydrofolate ⇌ NADH + Folate  (cytosol)
   Genes: DHFR
   Evidence: PMID 15153070, 1631094, 6882460

58. 5-methyltetrahydrofolate:NAD+ oxidoreductase One carbon pool by folate / Methane metabolism EC:1.5.1.20 (r0792)
   NAD+ + 5-Methyltetrahydrofolate ⇌ 2 H+ + NADH + 5,10-Methylenetetrahydrofolate  (cytosol)
   Genes: MTHFR
   Evidence: PMID 1119805, 2383427

59. 5,10-methylenetetrahydrofolatereductase (NADPH) (MTHFR3), EC 1.5.1.20
   2 H+ + NADPH + 5,10-Methylenetetrahydrofolate → NADP+ + 5-Methyltetrahydrofolate  (cytosol)
   Genes: MTHFR
   Note: absorbed folate undergoes conversion to 5-methyl-THF within the enterocytes.

Genes: DHFR, FPGS, FTCD, MTHFS, ALDH1L1, ALDH1L2, MTHFD1, LOC286297, MTHFD1L, GGH, MTHFD2P1, MTHFD2L, MTHFD2, MTHFR, AMT